AGORA2 Enterococcus faecium E1604: CoA synthesis
Organism: Enterococcus faecium E1604
9 reactions and 9 genes.

1. acyl-carrier protein synthase (ACPS1), EC 2.7.8.7
   apoprotein + CoA => acyl carrier protein + H+ + adenosine 3,5-bismonophosphate(4-)  (cytosol)
   Genes: OIG_RS17420

2. 2-dehydropantoate 2-reductase (DPR), EC 1.1.1.169
   2-Dehydropantoate + H+ + NADPH => NADP+ + (R)-Pantoate  (cytosol)
   Genes: 1138902.3.1853.peg

3. Pantothenate Kinase (PNTK), EC 2.7.1.33
   ATP + (R)-Pantothenate => D-4-Phosphopantothenate + ADP + H+  (cytosol)
   Genes: 1138902.3.2427_7.peg

4. Phosphopantothenate-Cysteine Ligase (PPNCL3), EC 6.3.2.-, 6.3.2.5
   D-4-Phosphopantothenate + ATP + L-cysteine => N-((R)-4-Phosphopantothenoyl)-L-cysteine + AMP + H+ + Diphosphate  (cytosol)
   Genes: OIG_RS15235 or OIG_RS15230

5. Phosphopantothenoylcysteine Decarboxylase (PPCDC), EC 4.1.1.36
   N-((R)-4-Phosphopantothenoyl)-L-cysteine + H+ => CO2 + Pantetheine 4-phosphate  (cytosol)
   Genes: 1138902.3.1809.peg

6. Phosphopantetheine Adenylyltransferase (Ec 2.7.7.3) (PTPAT)
   ATP + H+ + Pantetheine 4-phosphate => Dephospho-CoA + Diphosphate  (cytosol)
   Genes: 1138902.3.865_15.peg

7. Dephospho Coenzyme A Kinase (DPCOAK), EC 2.7.1.24
   ATP + Dephospho-CoA => ADP + CoA + H+  (cytosol)
   Genes: 1138902.3.1169_12.peg

8. ATP:Pantothenate 4-Phosphotransferase (r0578), EC 2.7.1.33
   ATP + pantetheine <=> ADP + H+ + Pantetheine 4-phosphate  (cytosol)
   Genes: 1138902.3.2427_7.peg

9. (R)-4-Phosphopantothenate:L-Cysteine Ligase Ec:6.3.2.5 (r0671)
   D-4-Phosphopantothenate + CTP + L-cysteine => N-((R)-4-Phosphopantothenoyl)-L-cysteine + CMP + H+ + Diphosphate  (cytosol)
   Genes: 1138902.3.1808.peg